One subsystem of SRR9222355.asm1 (Gibbons-Lab/2021_microbiome_course_data), a genome-scale metabolic model of an organism or community that the file does not name: 7 reactions and 5 genes.
The model file names no subsystems; reactions are grouped by the subsystem or pathway that their identifiers have in BiGG, VMH, KEGG or MetaCyc, so a group may be only a fragment of its pathway.

- 4-aminobenzoate-glutamate + H2O + H+ ⇌ 4-Aminobenzoate + D-Glutamate in the cytosol. DACL, no gene assigned.
- 2 Amino 4 hydroxy 6 hydroxymethyl 7 8 dihydropteridine + 4-Aminobenzoate → Dihydropteroate + H2O in the cytosol. Dihydropteroate synthase, encoded by k79_46_26.
- Folate + H+ + NADH → 7,8-Dihydrofolate + NAD+ in the cytosol. Dihydrofolate:NAD+ oxidoreductase (EC 1.5.1.3), encoded by k79_66_53 or k79_66_54.
- Dihydroneopterin → 2 Amino 4 hydroxy 6 hydroxymethyl 7 8 dihydropteridine + Glycolaldehyde in the cytosol. Dihydroneopterin aldolase, encoded by k79_46_27 or k79_46_28.
- Chorismate + Ammonium → 4-amino-4-deoxychorismate + H2O in the cytosol. PABB (EC 2.6.1.85), no gene assigned.
- Folate + 2 H+ + 2 NADH → 2 NAD+ + 5,6,7,8-Tetrahydrofolate in the cytosol. 5,6,7,8-Tetrahydrofolate:NAD+ oxidoreductase (EC 1.5.1.3), encoded by k79_66_53 or k79_66_54.
- Folate + 2 H+ + 2 NADPH → 2 NADP+ + 5,6,7,8-Tetrahydrofolate in the cytosol. 5,6,7,8-Tetrahydrofolate:NADP+ oxidoreductase (EC 1.5.1.3), encoded by k79_66_53 or k79_66_54.

Genes: k79_66_53, k79_66_54, k79_46_27, k79_46_28, k79_46_26

Subsystem: Folate biosynthesis